norspermidine biosynthesis in an organism or community that the file does not name
Subsystem of akk_GCF_018847135.1 (Zhangjyfree/fast-mic-manuscript), a genome-scale metabolic model of an organism or community that the file does not name. It holds 3 reactions and 3 genes.

- ATP + L-Aspartate <-> ADP + 4-Phospho-L-aspartate in the cytosol. ATP:L-aspartate 4-phosphotransferase (EC 2.7.2.4), encoded by NZ_CP072025_1_2230.
- Phosphate + NADP + L-Aspartate4-semialdehyde <-> H+ + NADPH + 4-Phospho-L-aspartate in the cytosol. L-Aspartate-4-semialdehyde:NADP+ oxidoreductase (phosphorylating) (EC 1.2.1.11), encoded by NZ_CP072025_1_1397.
- L-Glutamate + L-Aspartate4-semialdehyde <-> 2-Oxoglutarate + L-2,4-Diaminobutyrate in the cytosol. L-2,4-diaminobutyrate:2-oxoglutarate 4-aminotransferase (EC 2.6.1.76), encoded by NZ_CP072025_1_551.